Reactions with no subsystem in Companilactobacillus paralimentarius (part 1 of 2)
Subsystem of Lactobacillus paralimentarius DSM 13961 = JCM 10707 (Tjmoutinho/Lactobacillus), a genome-scale metabolic model of Companilactobacillus paralimentarius. It holds 307 reactions and 242 genes.

- H2O + N-Acyl-L-aspartate ⇌ L-Aspartate + Carboxylic acid in the cytosol. N-Acyl-L-aspartate amidohydrolase (EC 3.5.1.15), encoded by 1423765_._3_._peg_._1236.
- H2O + gly-asp-L ⇌ Glycine + L-Aspartate in the cytosol. aminopeptidase (EC 3.4.13.18), encoded by 1423765_._3_._peg_._1838 or 1423765_._3_._peg_._652.
- H2O + Gly-Phe ⇌ Glycine + L-Phenylalanine in the cytosol. Gly-Phe aminopeptidase (EC 3.4.11.2), encoded by 1423765_._3_._peg_._1838 or 1423765_._3_._peg_._652.
- H2O + L-alanylglycine ⇌ Glycine + L-Alanine in the cytosol. aminopeptidase (EC 3.4.13.18), encoded by 1423765_._3_._peg_._1838 or 1423765_._3_._peg_._652.
- H2O + Gly-Tyr ⇌ Glycine + L-Tyrosine in the cytosol. Gly-Try aminopeptidase (EC 3.4.11.2), encoded by 1423765_._3_._peg_._1838 or 1423765_._3_._peg_._652.
- H2O + Gly-Gln ⇌ Glycine + L-Glutamine in the cytosol. aminopeptidase (EC 3.4.13.18), encoded by 1423765_._3_._peg_._1838 or 1423765_._3_._peg_._652.
- H2O + Gly-Cys ⇌ Glycine + L-Cysteine in the cytosol. Gly-Cys aminopeptidase (EC 3.4.11.2), encoded by 1423765_._3_._peg_._1838 or 1423765_._3_._peg_._652.
- H2O + gly-glu-L ⇌ L-Glutamate + Glycine in the cytosol. methionyl aminopeptidase, encoded by 1423765_._3_._peg_._1838 or 1423765_._3_._peg_._652.
- ATP + L-Glutamate + 10-Formyltetrahydrofolate → ADP + Phosphate + H+ + 10-Formyl-THF-L-glutamate in the cytosol. 10-Formyltetrahydrofolate:L-glutamate ligase (ADP-forming) (EC 6.3.2.12, 6.3.2.17), encoded by (1423765_._3_._peg_._2468 or 1423765_._3_._peg_._32) and (1423765_._3_._peg_._2468 or 1423765_._3_._peg_._32).
- H2O + ala-L-glu-L ⇌ L-Glutamate + L-Alanine in the cytosol. methionyl aminopeptidase, encoded by 1423765_._3_._peg_._1838 or 1423765_._3_._peg_._652.
- 2-Oxoglutarate + 4-Hydroxy-L-glutamate ⇌ L-Glutamate + 4-Hydroxy-2-oxoglutarate in the cytosol. 4-Hydroxy-L-glutamate:2-oxoglutarate aminotransferase (EC 2.6.1.23), encoded by 1423765_._3_._peg_._1776 or 1423765_._3_._peg_._2627 or 1423765_._3_._peg_._2732 or 1423765_._3_._peg_._368.
- ATP + L-Glutamate + H+ ⇌ ADP + L-Glutamyl 1-phosphate in the cytosol. ATP:L-glutamate 1-phosphotransferase (EC 2.7.2.13), encoded by 1423765_._3_._peg_._1731.
- 41.2914 ATP + 0.00793966 NAD + 0.00793966 NADP + 0.00793966 CoA + 0.00793966 FAD + 0.00793966 Pyridoxal phosphate + 0.00793966 S-Adenosyl-L-methionine + 0.261005 L-Glutamate + 0.00793966 Heme + 0.00793966 Mn2+ + 0.409331 Glycine + 0.00793966 Zn2+ + 0.267561 L-Alanine + 0.0424026 GTP + 0.323695 L-Lysine + 0.148326 L-Aspartate + 0.00793966 GSH + 0.00793966 Sulfate + 0.193398 L-Arginine + 0.0261242 CTP + 0.261005 L-Glutamine + 0.216753 L-Serine + 0.00793966 TPP + 0.00793966 Cu2+ + 0.113498 L-Methionine + 0.0282247 UTP + 0.00793966 Ca2+ + 0.0544956 L-Tryptophan + 0.176189 L-Phenylalanine + 41.257 H+ + 0.11104 L-Tyrosine + 0.056954 L-Cysteine + 0.00793966 Tetrahydrofolate + 0.00793966 Cl- + 0.34746 L-Leucine + 0.0174381 dATP + 0.00793966 Putrescine + 0.0819482 L-Histidine + 0.161028 L-Proline + 0.148326 L-Asparagine + 0.00793966 Co2+ + 0.307716 L-Valine + 0.186842 L-Threonine + 0.00793966 Calomide + 0.00793966 10-Formyltetrahydrofolate + 0.00793966 K+ + 0.00793966 Riboflavin + 0.00943938 dGTP + 0.00793966 Mg + 0.00793966 Spermidine + 0.270429 L-Isoleucine + 0.00793966 5-Methyltetrahydrofolate + 0.00943938 dCTP + 0.0174381 TTP + 0.00793966 Siroheme + 0.00180606 Bactoprenyl diphosphate + 0.00793966 Fe2+ + 0.00793966 fe3 + 0.00180606 tcam + 0.00793966 ACP + 0.00793966 2-Demethylmenaquinone 8 + 0.00793966 Menaquinone 8 + 0.00858713 phosphatidylethanolamine dioctadecanoyl + 0.00858713 Phosphatidylglycerol dioctadecanoyl + 0.00793966 Ubiquinone-8 + 0.00180606 Peptidoglycan polymer (n subunits) + 0.00180606 glycerol teichoic acid (n=45), linked, unsubstituted + 0.00180606 glycerol teichoic acid (n=45), linked, D-ala substituted + 0.00180606 glycerol teichoic acid (n=45), linked, glucose substituted + 0.00858713 Diisoheptadecanoylphosphatidylethanolamine + 0.00858713 Dianteisoheptadecanoylphosphatidylethanolamine + 0.00858713 Diisoheptadecanoylphosphatidylglycerol + 0.00858713 Dianteisoheptadecanoylphosphatidylglycerol + 0.00180606 Stearoyllipoteichoic acid (n=24), linked, unsubstituted + 0.00180606 Isoheptadecanoyllipoteichoic acid (n=24), linked, unsubstituted + 0.00180606 Anteisoheptadecanoyllipoteichoic acid (n=24), linked, unsubstituted + 0.00180606 Stearoyllipoteichoic acid (n=24), linked, glucose substituted + 0.00180606 Isoheptadecanoyllipoteichoic acid (n=24), linked, glucose substituted + 0.00180606 Anteisoheptadecanoyllipoteichoic acid (n=24), linked, glucose substituted + 0.00180606 Stearoyllipoteichoic acid (n=24), linked, N-acetyl-D-glucosamine + 0.00180606 Isoheptadecanoyllipoteichoic acid (n=24), linked, N-acetyl-D-glucosamine + 0.00180606 Anteisoheptadecanoyllipoteichoic acid (n=24), linked, N-acetyl-D-glucosamine + 0.00180606 Stearoyllipoteichoic acid (n=24), linked, D-alanine substituted + 0.00180606 Isoheptadecanoyllipoteichoic acid (n=24), linked, D-alanine substituted + 0.00180606 Anteisoheptadecanoyllipoteichoic acid (n=24), linked, D-alanine substituted + 0.00858713 Stearoylcardiolipin (B. subtilis) + 0.00858713 Isoheptadecanoylcardiolipin (B. subtilis) + 0.00858713 Anteisoheptadecanoylcardiolipin (B. subtilis) + Protein biosynthesis + DNA replication + RNA transcription → 45.354 H2O + 41.257 ADP + 41.2491 Phosphate + 0.184901 PPi + 0.00793966 Dimethylbenzimidazole + 0.00793966 Cobinamide + Biomass + 0.00793966 apo-ACP + 0.00722423 Peptidoglycan polymer (n-1 subunits) in the cytosol. GramPositiveBiomass auto biomass, no gene assigned.
- Undecaprenyl-diphospho-N-acetylmuramoyl--N-acetylglucosamine-L-ala-D-glu-meso-2-6-diaminopimeloyl-D-ala-D-ala + Peptidoglycan polymer (n-1 subunits) ⇌ Bactoprenyl diphosphate + Peptidoglycan polymer (n subunits) in the cytosol. Peptidoglycan subunit synthesis, encoded by 1423765_._3_._peg_._1276 or 1423765_._3_._peg_._270 or 1423765_._3_._peg_._2886 or 1423765_._3_._peg_._488.
- Prenol-45n teichoic acid + Peptidoglycan polymer (n-1 subunits) → H+ + Undecaprenylphosphate + glycerol teichoic acid (n=45), linked, unsubstituted in the cytosol. Teichoic acid (unsubstituted) export (EC 3.6.3.40), no gene assigned.
- Prenol-45n teichoic acid-glucose substituted + Peptidoglycan polymer (n-1 subunits) → H+ + Undecaprenylphosphate + glycerol teichoic acid (n=45), linked, glucose substituted in the cytosol. Teichoic acid (glucose substituted) export (EC 3.6.3.40), no gene assigned.
- Prenol-45n teichoic acid-alanine substituted + Peptidoglycan polymer (n-1 subunits) → H+ + Undecaprenylphosphate + glycerol teichoic acid (n=45), linked, D-ala substituted in the cytosol. Teichoic acid (D-alanine substituted) export (EC 3.6.3.40), no gene assigned.
- H2O + ala-L-Thr-L ⇌ L-Alanine + L-Threonine in the cytosol. methionyl aminopeptidase, encoded by 1423765_._3_._peg_._1838 or 1423765_._3_._peg_._652.
- H2O + Ala-Gln ⇌ L-Alanine + L-Glutamine in the cytosol. aminopeptidase (EC 3.4.13.18), encoded by 1423765_._3_._peg_._1838 or 1423765_._3_._peg_._652.
- H2O + ala-L-asp-L ⇌ L-Alanine + L-Aspartate in the cytosol. aminopeptidase (EC 3.4.13.18), encoded by 1423765_._3_._peg_._1838 or 1423765_._3_._peg_._652.
- H2O + Ala-His ⇌ L-Alanine + L-Histidine in the cytosol. aminopeptidase (EC 3.4.13.18), encoded by 1423765_._3_._peg_._1838 or 1423765_._3_._peg_._652.
- H2O + H+ + met-L-ala-L ⇌ L-Alanine + L-Methionine in the cytosol. methionyl aminopeptidase, encoded by 1423765_._3_._peg_._1838 or 1423765_._3_._peg_._652.
- H2O + Gly-Met ⇌ Glycine + L-Methionine in the cytosol. aminopeptidase (EC 3.4.13.18), encoded by 1423765_._3_._peg_._1838 or 1423765_._3_._peg_._652.
- H2O + Gly-Leu ⇌ Glycine + L-Leucine in the cytosol. Gly-Leu aminopeptidase (EC 3.4.11.2), encoded by 1423765_._3_._peg_._1838 or 1423765_._3_._peg_._652.
- H2O + Glycodeoxycholate ⇌ Glycine + Deoxycholate in the cytosol. Glycodeoxycholate amidohydrolase (EC 3.5.1.24), encoded by 1423765_._3_._peg_._2138.
- H2O + gly-asn-L ⇌ Glycine + L-Asparagine in the cytosol. methionyl aminopeptidase, encoded by 1423765_._3_._peg_._1838 or 1423765_._3_._peg_._652.
- H2O + Taurodeoxycholate ⇌ Taurine + Deoxycholate in the cytosol. Taurodeoxycholate amidohydrolase (EC 3.5.1.24), encoded by 1423765_._3_._peg_._2138.
- H2O + H+ + N(alpha)-Benzyloxycarbonyl-L-leucine ⇌ CO2 + L-Leucine + Phenylcarbinol in the cytosol. N(alpha)-Benzyloxycarbonyl-L-leucine urethanehydrolase (EC 3.5.1.64), encoded by 1423765_._3_._peg_._2749.
- ATP + L-Tyrosine + L-Cysteine + 1-deoxy-D-xylulose5-phosphate → H2O + CO2 + PPi + AMP + L-Alanine + 2 H+ + 4-Methyl-5--2-phosphoethyl-thiazole + 4-Hydroxy-benzylalcohol in the cytosol. thiazole phosphate synthesis, encoded by 1423765_._3_._peg_._2438.
- H2O + O-Acylcarnitine ⇌ Carboxylic acid + H+ + Carnitine in the cytosol. O-Acylcarnitine acylhydrolase (EC 3.1.1.28), encoded by 1423765_._3_._peg_._1667 or 1423765_._3_._peg_._2740.
- 24 UDP-glucose + Palmitoyllipoteichoic acid (n=24), linked, unsubstituted ⇌ 24 UDP + Palmitoyllipoteichoic acid (n=24), linked, glucose substituted in the cytosol. palmitoyl-lipoteichoic acid synthesis (n=24), linked, glucose substituted (EC 2.4.1.52), encoded by 1423765_._3_._peg_._1773.
- ATP + CoA + fa6 → PPi + AMP + fa6coa in the cytosol. FACOAL160(ISO) (EC 6.2.1.3), encoded by 1423765_._3_._peg_._2245.
- CoA + 2 H+ + 14-methyl-pentadecanoyl-ACP ⇌ fa6coa + ACP in the cytosol. 14-methyl-pentadecanoyl-ACP:[acyl-carrier-protein] transferase (EC 2.3.1.0), encoded by 1423765_._3_._peg_._1721.
- CoA + Myristoyl-ACP ⇌ Myristoyl-CoA + ACP in the cytosol. [Acyl-carrier-protein] acetyltransferase, encoded by 1423765_._3_._peg_._1721.
- CoA + H+ + Octodecanoyl-ACP ⇌ strcoa + ACP in the cytosol. stearyl-ACP:[acyl-carrier-protein] transferase (EC 2.3.1.3), encoded by 1423765_._3_._peg_._1721.
- CoA + 2 H+ + 13-methyl-tetra-decanoyl-ACP ⇌ fa3coa + ACP in the cytosol. 13-methyl-tetra-decanoyl-ACP:[acyl-carrier-protein] transferase (EC 2.3.1.0), encoded by 1423765_._3_._peg_._1721.
- 2-Methylbutyryl-CoA + ACP ⇌ CoA + H+ + 2-methylbutyryl-ACP in the cytosol. 2-methylbutanoyl-CoA:[acyl-carrier-protein] transferase (EC 2.3.1.0), encoded by 1423765_._3_._peg_._1721.
- Malonyl-acyl-carrierprotein- + 2-methylbutyryl-ACP → CO2 + ACP + 4-methyl-3-oxo-hexanoyl-ACP in the cytosol. 4-methyl-3-oxo-hexanoyl-ACP:malonyl-[acyl-carrier-protein] C-acyltransferase (decarboxylating) (EC 2.3.1.0), no gene assigned.
- Isobutyryl-CoA + ACP ⇌ CoA + H+ + isobutyryl-ACP in the cytosol. 2-methylpropionyl-CoA:[acyl-carrier-protein] transferase (EC 2.3.1.0), encoded by 1423765_._3_._peg_._1721.
- CoA + 2 H+ + 14-methyl-hexa-decanoyl-ACP ⇌ fa12coa + ACP in the cytosol. 14-methyl-hexa-decanoyl-ACP:[acyl-carrier-protein] transferase (EC 2.3.1.0), encoded by 1423765_._3_._peg_._1721.
- fa12coa + 1-anteisoheptadecanoyl-sn-glycerol 3-phosphate → CoA + H+ + 1,2-dianteisoheptadecanoyl-sn-glycerol 3-phosphate in the cytosol. anteisoheptadecanoyl-1-acylglycerol-3-phosphate O-acyltransferase (EC 2.3.1.51), no gene assigned.
- CTP + 1,2-dianteisoheptadecanoyl-sn-glycerol 3-phosphate ⇌ PPi + H+ + CDP-1,2-dianteisoheptadecanoylglycerol in the cytosol. anteisoheptadecanoyl-phosphatidate cytidylyltransferase (EC 2.7.7.41), encoded by 1423765_._3_._peg_._117 or 1423765_._3_._peg_._118.
- Glycerol-3-phosphate + CDP-1,2-dianteisoheptadecanoylglycerol ⇌ CMP + Dianteisoheptadecanoylphosphatidylglycerophosphate in the cytosol. anteisoheptadecanoyl-CDPdiacylglycerol:sn-glycerol-3-phosphate 3-phosphatidyltransferase (EC 2.7.8.5), encoded by 1423765_._3_._peg_._1677.
- H2O + Dianteisoheptadecanoylphosphatidylglycerophosphate → Phosphate + H+ + Dianteisoheptadecanoylphosphatidylglycerol in the cytosol. anteisoheptadecanoyl-Phosphatidylglycerophosphate phosphohydrolase (EC 3.1.3.27), no gene assigned.
- 2 Dianteisoheptadecanoylphosphatidylglycerol → Glycerol + Anteisoheptadecanoylcardiolipin (B. subtilis) in the cytosol. anteisoheptadecanoyl-cardiolipin synthase, no gene assigned.
- H2O + Glycerophosphoglycerol ⇌ H+ + Glycerol-3-phosphate + Glycerol in the cytosol. Glycerophosphodiester phosphodiesterase (Glycerophosphoglycerol) (EC 3.1.4.46), encoded by 1423765_._3_._peg_._1097 or 1423765_._3_._peg_._1329.
- Glycerol-3-phosphate + CDP-1,2-diisopentadecanoylglycerol ⇌ CMP + Diisopentadecanoylphosphatidylglycerophosphate in the cytosol. isopentadecanoyl-CDPdiacylglycerol:sn-glycerol-3-phosphate 3-phosphatidyltransferase (EC 2.7.8.5), encoded by 1423765_._3_._peg_._1677.
- H2O + 2-dodecanoyl-sn-glycerol 3-phosphate ⇌ 2 H+ + Glycerol-3-phosphate + ddca in the cytosol. Lysophospholipase L2 (2-acylglycerophosphotidate, n-C12:0) (EC 3.1.1.5), encoded by 1423765_._3_._peg_._1069.
- H2O + 1-dodecanoyl-sn-glycerol 3-phosphate ⇌ H+ + Glycerol-3-phosphate + ddca in the cytosol. Lysophospholipase L1 (2-acylglycerophosphotidate, n-C12:0) (periplasm) (EC 3.1.1.5), encoded by 1423765_._3_._peg_._1069.
- H2O + 2-octadec-11-enoyl-sn-glycerol 3-phosphate ⇌ 2 H+ + Glycerol-3-phosphate + octadecenoate in the cytosol. Lysophospholipase L2 (2-acylglycerophosphotidate, n-C18:1) (EC 3.1.1.5), encoded by 1423765_._3_._peg_._1069.
- H2O + 1-octadec-11-enoyl-sn-glycerol 3-phosphate ⇌ 2 H+ + Glycerol-3-phosphate + octadecenoate in the cytosol. Lysophospholipase L1 (2-acylglycerophosphotidate, n-C18:1) (periplasm) (EC 3.1.1.5), encoded by 1423765_._3_._peg_._1069.
- Glycerol-3-phosphate + CDP-1,2-dianteisopentadecanoylglycerol ⇌ CMP + Dianteisopentadecanoylphosphatidylglycerophosphate in the cytosol. anteisopentadecanoyl-CDPdiacylglycerol:sn-glycerol-3-phosphate 3-phosphatidyltransferase (EC 2.7.8.5), encoded by 1423765_._3_._peg_._1677.
- H2O + 1-hexadecanoyl-sn-glycerol 3-phosphate ⇌ 2 H+ + Glycerol-3-phosphate + Palmitate in the cytosol. Lysophospholipase L1 (2-acylglycerophosphotidate, n-C16:0) (periplasm) (EC 3.1.1.5), encoded by 1423765_._3_._peg_._1069.
- Glycerol-3-phosphate + CDP-1,2-dihexadecanoylglycerol ⇌ CMP + Phosphatidylglycerophosphate dihexadecanoyl in the cytosol. Phosphatidylglycerol synthase (n-C16:0) (EC 2.7.8.5), encoded by 1423765_._3_._peg_._1677.
- Glycerol-3-phosphate + CDP-1,2-dioctadec-11-enoylglycerol ⇌ CMP + Phosphatidylglycerophosphate dioctadec-11-enoyl in the cytosol. Phosphatidylglycerol synthase (n-C18:1) (EC 2.7.8.5), encoded by 1423765_._3_._peg_._1677.
- H2O + 2-octadecanoyl-sn-glycerol 3-phosphate ⇌ 2 H+ + Glycerol-3-phosphate + ocdca in the cytosol. Lysophospholipase L2 (2-acylglycerophosphotidate, n-C18:0) (EC 3.1.1.5), encoded by 1423765_._3_._peg_._1069.
- H2O + 1-octadecanoyl-sn-glycerol 3-phosphate ⇌ H+ + Glycerol-3-phosphate + ocdca in the cytosol. Lysophospholipase L1 (2-acylglycerophosphotidate, n-C18:0) (periplasm) (EC 3.1.1.5), encoded by 1423765_._3_._peg_._1069.
- Glycerol-3-phosphate + CDP-1,2-diisohexadecanoylglycerol ⇌ CMP + Diisohexadecanoylphosphatidylglycerophosphate in the cytosol. isohexadecanoyl-CDPdiacylglycerol:sn-glycerol-3-phosphate 3-phosphatidyltransferase (EC 2.7.8.5), encoded by 1423765_._3_._peg_._1677.
- H2O + 2-hexadec-9-enoyl-sn-glycerol 3-phosphate ⇌ 2 H+ + Glycerol-3-phosphate + hexadecenoate in the cytosol. Lysophospholipase L2 (2-acylglycerophosphotidate, n-C16:1) (EC 3.1.1.5), encoded by 1423765_._3_._peg_._1069.
- Glycerol-3-phosphate + Menaquinone 8 → Glycerone-phosphate + Menaquinol 8 in the cytosol. glycerol-3-phosphate dehydrogenase (menaquinone-8) (EC 1.1.99.5), encoded by 1423765_._3_._peg_._786.
- Glycerol-3-phosphate + CDP-1,2-dioctadecanoylglycerol ⇌ CMP + Phosphatidylglycerophosphate dioctadecanoyl in the cytosol. Phosphatidylglycerol synthase (n-C18:0) (EC 2.7.8.5), encoded by 1423765_._3_._peg_._1677.
- H2O + 2-hexadecanoyl-sn-glycerol 3-phosphate ⇌ 2 H+ + Glycerol-3-phosphate + Palmitate in the cytosol. Lysophospholipase L2 (2-acylglycerophosphotidate, n-C16:0) (EC 3.1.1.5), encoded by 1423765_._3_._peg_._1069.
- Glycerol-3-phosphate + CDP-1,2-ditetradec-7-enoylglycerol ⇌ CMP + Phosphatidylglycerophosphate ditetradec-7-enoyl in the cytosol. Phosphatidylglycerol synthase (n-C14:1) (EC 2.7.8.5), encoded by 1423765_._3_._peg_._1677.
- H2O + 2-tetradecanoyl-sn-glycerol 3-phosphate ⇌ 2 H+ + Glycerol-3-phosphate + Myristic acid in the cytosol. Lysophospholipase L2 (2-acylglycerophosphotidate, n-C14:0) (EC 3.1.1.5), encoded by 1423765_._3_._peg_._1069.
- Glycerol-3-phosphate + CDP-1,2-ditetradecanoylglycerol ⇌ CMP + Phosphatidylglycerophosphate ditetradecanoyl in the cytosol. Phosphatidylglycerol synthase (n-C14:0) (EC 2.7.8.5), encoded by 1423765_._3_._peg_._1677.
- Glycerol-3-phosphate + CDP-1,2-diisoheptadecanoylglycerol ⇌ CMP + Diisoheptadecanoylphosphatidylglycerophosphate in the cytosol. isoheptadecanoyl-CDPdiacylglycerol:sn-glycerol-3-phosphate 3-phosphatidyltransferase (EC 2.7.8.5), encoded by 1423765_._3_._peg_._1677.
- H2O + Diisoheptadecanoylphosphatidylglycerophosphate → Phosphate + H+ + Diisoheptadecanoylphosphatidylglycerol in the cytosol. isoheptadecanoyl-Phosphatidylglycerophosphate phosphohydrolase (EC 3.1.3.27), no gene assigned.
- 2 Diisoheptadecanoylphosphatidylglycerol → Glycerol + Isoheptadecanoylcardiolipin (B. subtilis) in the cytosol. isoheptadecanoyl-cardiolipin synthase, no gene assigned.
- H2O + 1-hexadec-9-enoyl-sn-glycerol 3-phosphate ⇌ 2 H+ + Glycerol-3-phosphate + hexadecenoate in the cytosol. Lysophospholipase L1 (2-acylglycerophosphotidate, n-C16:1) (periplasm) (EC 3.1.1.5), encoded by 1423765_._3_._peg_._1069.
- Glycerol-3-phosphate + CDP-1,2-diisotetradecanoylglycerol ⇌ CMP + Diisotetradecanoylphosphatidylglycerophosphate in the cytosol. isotetradecanoyl-CDPdiacylglycerol:sn-glycerol-3-phosphate 3-phosphatidyltransferase (EC 2.7.8.5), encoded by 1423765_._3_._peg_._1677.
- H2O + 1-tetradecanoyl-sn-glycerol 3-phosphate ⇌ H+ + Glycerol-3-phosphate + Myristic acid in the cytosol. Lysophospholipase L1 (2-acylglycerophosphotidate, n-C14:0) (periplasm) (EC 3.1.1.5), encoded by 1423765_._3_._peg_._1069.
- Glycerol-3-phosphate + CDP-1,2-didodecanoylglycerol ⇌ CMP + Phosphatidylglycerophosphate didodecanoyl in the cytosol. Phosphatidylglycerol synthase (n-C12:0) (EC 2.7.8.5), encoded by 1423765_._3_._peg_._1677.
- Glycerol-3-phosphate + CDP-1,2-dihexadec-9-enoylglycerol ⇌ CMP + Phosphatidylglycerophosphate dihexadec-9-enoyl in the cytosol. Phosphatidylglycerol synthase (n-C16:1) (EC 2.7.8.5), encoded by 1423765_._3_._peg_._1677.
- Glycerol-3-phosphate + fa11coa → CoA + 1-isoheptadecanoyl-sn-glycerol 3-phosphate in the cytosol. isoheptadecanoyl-glycerol-3-phosphate O-acyltransferase (EC 2.3.1.15), no gene assigned.
- fa11coa + 1-isoheptadecanoyl-sn-glycerol 3-phosphate → CoA + H+ + 1,2-diisoheptadecanoyl-sn-glycerol 3-phosphate in the cytosol. isoheptadecanoyl-1-acylglycerol-3-phosphate O-acyltransferase (EC 2.3.1.51), no gene assigned.
- CTP + 1,2-diisoheptadecanoyl-sn-glycerol 3-phosphate ⇌ PPi + H+ + CDP-1,2-diisoheptadecanoylglycerol in the cytosol. isoheptadecanoyl-phosphatidate cytidylyltransferase (EC 2.7.7.41), encoded by 1423765_._3_._peg_._117 or 1423765_._3_._peg_._118.
- L-Serine + CDP-1,2-diisoheptadecanoylglycerol → CMP + 2 H+ + Diisoheptadecanoylphosphatidylserine in the cytosol. isoheptadecanoyl-CDPdiacylglycerol-serine O-phosphatidyltransferase (EC 2.7.8.8), no gene assigned.
- 2 H+ + Diisoheptadecanoylphosphatidylserine → CO2 + Diisoheptadecanoylphosphatidylethanolamine in the cytosol. isoheptadecanoyl-phosphatidylserine decarboxylase (EC 4.1.1.65), no gene assigned.
- ADP + 1,2-diisoheptadecanoyl-sn-glycerol 3-phosphate → ATP + 1,2-Diisoheptadecanoyl-sn-glycerol in the cytosol. isoheptadecanoyl-Diacylglycerol kinase (EC 2.7.1.107), no gene assigned.
- UDP-glucose + 1,2-Diisoheptadecanoyl-sn-glycerol → UDP + Monoglucosyl-1,2 diisoheptadecanoylglycerol in the cytosol. isoheptadecanoyl-UDP-glucosyltransferase (monoglucosyl), no gene assigned.
- UDP-glucose + Monoglucosyl-1,2 diisoheptadecanoylglycerol → UDP + Diglucosyl-1,2 diisoheptadecanoylglycerol in the cytosol. isoheptadecanoyl-UDP-glucosyltransferase (diglucosyl), no gene assigned.
- 24 CDPglycerol + Diglucosyl-1,2 diisoheptadecanoylglycerol → 24 CMP + 24 H+ + Isoheptadecanoyllipoteichoic acid (n=24), linked, unsubstituted in the cytosol. isoheptadecanoyl-lipoteichoic acid synthesis (n=24), linked, unsubstituted (EC 2.7.8.12), no gene assigned.
- 24 UDP-glucose + Isoheptadecanoyllipoteichoic acid (n=24), linked, unsubstituted ⇌ 24 UDP + Isoheptadecanoyllipoteichoic acid (n=24), linked, glucose substituted in the cytosol. isoheptadecanoyl-lipoteichoic acid synthesis (n=24), linked, glucose substituted (EC 2.4.1.52), encoded by 1423765_._3_._peg_._1773.
- 24 ATP + 24 D-Alanine + Isoheptadecanoyllipoteichoic acid (n=24), linked, unsubstituted → 24 PPi + 24 AMP + 48 H+ + Isoheptadecanoyllipoteichoic acid (n=24), linked, D-alanine substituted in the cytosol. isoheptadecanoyl-lipoteichoic acid synthesis (n=24), unlinked, D-alanine substituted, encoded by 1423765_._3_._peg_._1439.
- 24 UDP-N-acetylglucosamine + Isoheptadecanoyllipoteichoic acid (n=24), linked, unsubstituted → 24 UDP + Isoheptadecanoyllipoteichoic acid (n=24), linked, N-acetyl-D-glucosamine in the cytosol. isoheptadecanoyl-lipoteichoic acid synthesis (n=24), linked, N-acetylglucosamine substituted (EC 2.7.8.-), no gene assigned.
- Glycerol-3-phosphate + fa12coa → CoA + 1-anteisoheptadecanoyl-sn-glycerol 3-phosphate in the cytosol. anteisoheptadecanoyl-glycerol-3-phosphate O-acyltransferase (EC 2.3.1.15), no gene assigned.
- H2O + 2-Acyl-sn-glycero-3-phosphoethanolamine tetradecanoyl ⇌ H+ + Glycerophosphoethanolamine + Myristic acid in the cytosol. Lysophospholipase L2 (2-acylglycerophosphoethanolamine, n-C14:0) (EC 3.1.1.5), encoded by 1423765_._3_._peg_._1069.
- H2O + 1-Acyl-sn-glycero-3-phosphoethanolamine hexadec-9-enoyl ⇌ H+ + Glycerophosphoethanolamine + hexadecenoate in the cytosol. Lysophospholipase L1 (2-acylglycerophosphoethanolamine, n-C16:1) (periplasm) (EC 3.1.1.5), encoded by 1423765_._3_._peg_._1069.
- H2O + 2-Acyl-sn-glycero-3-phosphoethanolamine dodecanoyl ⇌ H+ + Glycerophosphoethanolamine + ddca in the cytosol. Lysophospholipase L2 (2-acylglycerophosphoethanolamine, n-C12:0) (EC 3.1.1.5), encoded by 1423765_._3_._peg_._1069.
- H2O + L-2-Lysophosphatidylethanolamine ⇌ H+ + Glycerophosphoethanolamine + octadecenoate in the cytosol. Lysophospholipase L1 (2-acylglycerophosphoethanolamine, n-C18:1) (periplasm) (EC 3.1.1.5), encoded by 1423765_._3_._peg_._1069.
- H2O + 2-Acyl-sn-glycero-3-phosphoethanolamine (n-C16:0) ⇌ H+ + Palmitate + Glycerophosphoethanolamine in the cytosol. Lysophospholipase L2 (2-acylglycerophosphoethanolamine, n-C16:0) (EC 3.1.1.5), encoded by 1423765_._3_._peg_._1069.
- H2O + 1-Acyl-sn-glycero-3-phosphoglycerol hexadecanoyl ⇌ H+ + Palmitate + Glycerophosphoglycerol in the cytosol. Lysophospholipase L1 (2-acylglycerophosphoglycerol, n-C16:0) (periplasm) (EC 3.1.1.5), encoded by 1423765_._3_._peg_._1069.
- H2O + 2-Acyl-sn-glycero-3-phosphoglycerol hexadecanoyl ⇌ H+ + Palmitate + Glycerophosphoglycerol in the cytosol. Lysophospholipase L2 (2-acylglycerophosphoglycerol, n-C16:0) (EC 3.1.1.5), encoded by 1423765_._3_._peg_._1069.
- H2O + 1-Acyl-sn-glycero-3-phosphoethanolamine hexadecanoyl ⇌ H+ + Palmitate + Glycerophosphoethanolamine in the cytosol. Lysophospholipase L1 (2-acylglycerophosphoethanolamine, n-C16:0) (periplasm) (EC 3.1.1.5), encoded by 1423765_._3_._peg_._1069.
- H2O + 2-Acyl-sn-glycero-3-phosphoethanolamine octadec-11-enoyl ⇌ H+ + Glycerophosphoethanolamine + octadecenoate in the cytosol. Lysophospholipase L2 (2-acylglycerophosphoethanolamine, n-C18:1) (EC 3.1.1.5), encoded by 1423765_._3_._peg_._1069.
- H2O + 2-Acyl-sn-glycero-3-phosphoethanolamine (n-C18:0) ⇌ H+ + Glycerophosphoethanolamine + ocdca in the cytosol. Lysophospholipase L2 (2-acylglycerophosphoethanolamine, n-C18:0) (EC 3.1.1.5), encoded by 1423765_._3_._peg_._1069.
- H2O + 1-Acyl-sn-glycero-3-phosphoethanolamine tetradecanoyl ⇌ H+ + Glycerophosphoethanolamine + Myristic acid in the cytosol. Lysophospholipase L1 (2-acylglycerophosphoethanolamine, n-C14:0) (periplasm) (EC 3.1.1.5), encoded by 1423765_._3_._peg_._1069.
- H2O + 1-Acyl-sn-glycero-3-phosphoethanolamine dodecanoyl ⇌ H+ + Glycerophosphoethanolamine + ddca in the cytosol. Lysophospholipase L1 (2-acylglycerophosphoethanolamine, n-C12:0) (periplasm) (EC 3.1.1.5), encoded by 1423765_._3_._peg_._1069.
- H2O + 1-Acyl-sn-glycero-3-phosphoethanolamine tetradec-7-enoyl ⇌ H+ + Glycerophosphoethanolamine + tetradecenoate in the cytosol. Lysophospholipase L1 (2-acylglycerophosphoethanolamine, n-C14:1) (periplasm) (EC 3.1.1.5), encoded by 1423765_._3_._peg_._1069.
- H2O + 2-Acyl-sn-glycero-3-phosphoethanolamine hexadec-9-enoyl ⇌ H+ + Glycerophosphoethanolamine + hexadecenoate in the cytosol. Lysophospholipase L2 (2-acylglycerophosphoethanolamine, n-C16:1) (EC 3.1.1.5), encoded by 1423765_._3_._peg_._1069.
- H2O + 1-Acyl-sn-glycero-3-phosphoglycerol hexadec-9-enoyl ⇌ H+ + Glycerophosphoglycerol + hexadecenoate in the cytosol. Lysophospholipase L1 (2-acylglycerophosphoglycerol, n-C16:1) (periplasm) (EC 3.1.1.5), encoded by 1423765_._3_._peg_._1069.
- H2O + 2-Acyl-sn-glycero-3-phosphoglycerol dodecanoyl ⇌ H+ + ddca + Glycerophosphoglycerol in the cytosol. Lysophospholipase L2 (2-acylglycerophosphoglycerol, n-C12:0) (EC 3.1.1.5), encoded by 1423765_._3_._peg_._1069.
- H2O + 1-Acyl-sn-glycero-3-phosphoglycerol dodecanoyl ⇌ H+ + ddca + Glycerophosphoglycerol in the cytosol. Lysophospholipase L1 (2-acylglycerophosphoglycerol, n-C12:0) (periplasm) (EC 3.1.1.5), encoded by 1423765_._3_._peg_._1069.
- H2O + 1-Acyl-sn-glycero-3-phosphoglycerol octadecanoyl ⇌ H+ + ocdca + Glycerophosphoglycerol in the cytosol. Lysophospholipase L1 (2-acylglycerophosphoglycerol, n-C18:0) (periplasm) (EC 3.1.1.5), encoded by 1423765_._3_._peg_._1069.
- H2O + 2-Acyl-sn-glycero-3-phosphoglycerol octadecanoyl ⇌ H+ + ocdca + Glycerophosphoglycerol in the cytosol. Lysophospholipase L2 (2-acylglycerophosphoglycerol, n-C18:0) (EC 3.1.1.5), encoded by 1423765_._3_._peg_._1069.
- H+ + ocdca + 1-Acyl-sn-glycero-3-phosphoglycerol octadecanoyl → H2O + Phosphatidylglycerol dioctadecanoyl in the cytosol. Phospholipase A2 (phosphatidylglycerol, n-C18:0) (periplasm) (EC 3.1.1.4), no gene assigned.
- 2 Phosphatidylglycerol dioctadecanoyl → Glycerol + Stearoylcardiolipin (B. subtilis) in the cytosol. stearoyl-cardiolipin synthase, no gene assigned.
- H+ + ocdca + 2-octadecanoyl-sn-glycerol 3-phosphate → H2O + 1,2-dioctadecanoyl-sn-glycerol 3-phosphate in the cytosol. Phospholipase A1 (phosphatidate, n-C18:0) (periplasm) (EC 3.1.1.32), no gene assigned.
- CTP + 1,2-dioctadecanoyl-sn-glycerol 3-phosphate ⇌ PPi + H+ + CDP-1,2-dioctadecanoylglycerol in the cytosol. CDP-diacylglycerol synthetase (n-C18:0) (EC 2.7.7.41), encoded by 1423765_._3_._peg_._117 or 1423765_._3_._peg_._118.
- ADP + 1,2-dioctadecanoyl-sn-glycerol 3-phosphate → ATP + 1,2-Diacyl-sn-glycerol dioctadecanoyl in the cytosol. diacylglycerol kinase (n-C18:0) (EC 2.7.1.107), no gene assigned.
- UDP-glucose + 1,2-Diacyl-sn-glycerol dioctadecanoyl → UDP + Monoglucosyl-1,2 distearoylglycerol in the cytosol. stearoyl-UDP-glucosyltransferase (monoglucosyl), no gene assigned.
- UDP-glucose + Monoglucosyl-1,2 distearoylglycerol → UDP + Diglucosyl-1,2 distearoylglycerol in the cytosol. stearoyl-UDP-glucosyltransferase (diglucosyl), no gene assigned.
- 24 CDPglycerol + Diglucosyl-1,2 distearoylglycerol → 24 CMP + 24 H+ + Stearoyllipoteichoic acid (n=24), linked, unsubstituted in the cytosol. stearoyl-lipoteichoic acid synthesis (n=24), linked, unsubstituted (EC 2.7.8.12), no gene assigned.
- 24 UDP-glucose + Stearoyllipoteichoic acid (n=24), linked, unsubstituted ⇌ 24 UDP + Stearoyllipoteichoic acid (n=24), linked, glucose substituted in the cytosol. stearoyl-lipoteichoic acid synthesis (n=24), linked, glucose substituted (EC 2.4.1.52), encoded by 1423765_._3_._peg_._1773.
- 24 ATP + 24 D-Alanine + Stearoyllipoteichoic acid (n=24), linked, unsubstituted → 24 PPi + 24 AMP + 48 H+ + Stearoyllipoteichoic acid (n=24), linked, D-alanine substituted in the cytosol. stearoyl-lipoteichoic acid synthesis (n=24), unlinked, D-alanine substituted, encoded by 1423765_._3_._peg_._1439.
- 24 UDP-N-acetylglucosamine + Stearoyllipoteichoic acid (n=24), linked, unsubstituted → 24 UDP + Stearoyllipoteichoic acid (n=24), linked, N-acetyl-D-glucosamine in the cytosol. stearoyl-lipoteichoic acid synthesis (n=24), linked, N-acetylglucosamine substituted (EC 2.7.8.-), no gene assigned.
- H+ + ocdca + 2-Acyl-sn-glycero-3-phosphoethanolamine (n-C18:0) → H2O + phosphatidylethanolamine dioctadecanoyl in the cytosol. Phospholipase A1 (phosphatidylethanolamine, n-C18:0) (periplasm) (EC 3.1.1.32), no gene assigned.
- H2O + 1-Acyl-sn-glycero-3-phosphoglycerol tetradec-7-enoyl ⇌ H+ + Glycerophosphoglycerol + tetradecenoate in the cytosol. Lysophospholipase L1 (2-acylglycerophosphoglycerol, n-C14:1) (periplasm) (EC 3.1.1.5), encoded by 1423765_._3_._peg_._1069.
- H2O + 2-Acyl-sn-glycero-3-phosphoglycerol tetradecanoyl ⇌ H+ + Glycerophosphoglycerol + Myristic acid in the cytosol. Lysophospholipase L2 (2-acylglycerophosphoglycerol, n-C14:0) (EC 3.1.1.5), encoded by 1423765_._3_._peg_._1069.
- H2O + 2-Acyl-sn-glycero-3-phosphoglycerol octadec-11-enoyl ⇌ H+ + Glycerophosphoglycerol + octadecenoate in the cytosol. Lysophospholipase L2 (2-acylglycerophosphoglycerol, n-C18:1) (EC 3.1.1.5), encoded by 1423765_._3_._peg_._1069.
- H2O + 1-Acyl-sn-glycero-3-phosphoglycerol tetradecanoyl ⇌ H+ + Glycerophosphoglycerol + Myristic acid in the cytosol. Lysophospholipase L1 (2-acylglycerophosphoglycerol, n-C14:0) (periplasm) (EC 3.1.1.5), encoded by 1423765_._3_._peg_._1069.
- H2O + 1-Acyl-sn-glycero-3-phosphoglycerol octadec-11-enoyl ⇌ H+ + Glycerophosphoglycerol + octadecenoate in the cytosol. Lysophospholipase L1 (2-acylglycerophosphoglycerol, n-C18:1) (periplasm) (EC 3.1.1.5), encoded by 1423765_._3_._peg_._1069.
- H2O + 2-Acyl-sn-glycero-3-phosphoglycerol hexadec-9-enoyl ⇌ H+ + Glycerophosphoglycerol + hexadecenoate in the cytosol. Lysophospholipase L2 (2-acylglycerophosphoglycerol, n-C16:1) (EC 3.1.1.5), encoded by 1423765_._3_._peg_._1069.
- ATP + CoA + hexadecenoate → PPi + AMP + Hexadecenoyl-CoA in the cytosol. fatty-acid--CoA ligase (hexadecenoate), peroxisomal, encoded by 1423765_._3_._peg_._2245.
- ATP + CoA + octadecenoate → PPi + AMP + Octadecenoyl-CoA in the cytosol. fatty-acid--CoA ligase (octadecenoate), encoded by 1423765_._3_._peg_._2245.
- L-Serine + CDP-1,2-dianteisoheptadecanoylglycerol → CMP + 2 H+ + Dianteisoheptadecanoylphosphatidylserine in the cytosol. anteisoheptadecanoyl-CDPdiacylglycerol-serine O-phosphatidyltransferase (EC 2.7.8.8), no gene assigned.
- 2 H+ + Dianteisoheptadecanoylphosphatidylserine → CO2 + Dianteisoheptadecanoylphosphatidylethanolamine in the cytosol. anteisoheptadecanoyl-phosphatidylserine decarboxylase (EC 4.1.1.65), no gene assigned.
- ADP + 1,2-dianteisoheptadecanoyl-sn-glycerol 3-phosphate → ATP + 1,2-Dianteisoheptadecanoyl-sn-glycerol in the cytosol. anteisoheptadecanoyl-Diacylglycerol kinase (EC 2.7.1.107), no gene assigned.
- UDP-glucose + 1,2-Dianteisoheptadecanoyl-sn-glycerol → UDP + Monoglucosyl-1,2 dianteisoheptadecanoylglycerol in the cytosol. anteisoheptadecanoyl-UDP-glucosyltransferase (monoglucosyl), no gene assigned.
- UDP-glucose + Monoglucosyl-1,2 dianteisoheptadecanoylglycerol → UDP + Diglucosyl-1,2 dianteisoheptadecanoylglycerol in the cytosol. anteisoheptadecanoyl-UDP-glucosyltransferase (diglucosyl), no gene assigned.
- 24 CDPglycerol + Diglucosyl-1,2 dianteisoheptadecanoylglycerol → 24 CMP + 24 H+ + Anteisoheptadecanoyllipoteichoic acid (n=24), linked, unsubstituted in the cytosol. anteisoheptadecanoyl-lipoteichoic acid synthesis (n=24), linked, unsubstituted (EC 2.7.8.12), no gene assigned.
- 24 UDP-glucose + Anteisoheptadecanoyllipoteichoic acid (n=24), linked, unsubstituted ⇌ 24 UDP + Anteisoheptadecanoyllipoteichoic acid (n=24), linked, glucose substituted in the cytosol. anteisoheptadecanoyl-lipoteichoic acid synthesis (n=24), linked, glucose substituted (EC 2.4.1.52), encoded by 1423765_._3_._peg_._1773.
- 24 ATP + 24 D-Alanine + Anteisoheptadecanoyllipoteichoic acid (n=24), linked, unsubstituted → 24 PPi + 24 AMP + 48 H+ + Anteisoheptadecanoyllipoteichoic acid (n=24), linked, D-alanine substituted in the cytosol. anteisoheptadecanoyl-lipoteichoic acid synthesis (n=24), unlinked, D-alanine substituted, encoded by 1423765_._3_._peg_._1439.
- 24 UDP-N-acetylglucosamine + Anteisoheptadecanoyllipoteichoic acid (n=24), linked, unsubstituted → 24 UDP + Anteisoheptadecanoyllipoteichoic acid (n=24), linked, N-acetyl-D-glucosamine in the cytosol. anteisoheptadecanoyl-lipoteichoic acid synthesis (n=24), linked, N-acetylglucosamine substituted (EC 2.7.8.-), no gene assigned.
- CoA + 2 H+ + 12-methyl-tetra-decanoyl-ACP ⇌ fa4coa + ACP in the cytosol. 12-methyl-tetra-decanoyl-ACP:[acyl-carrier-protein] transferase (EC 2.3.1.0), encoded by 1423765_._3_._peg_._1721.
- CoA + 2 H+ + 12-methyl-tridecanoyl-ACP ⇌ fa1coa + ACP in the cytosol. 12-methyl-tridecanoyl-ACP:[acyl-carrier-protein] transferase (EC 2.3.1.0), encoded by 1423765_._3_._peg_._1721.
- CoA + 2 H+ + 15-methyl-hexa-decanoyl-ACP ⇌ fa11coa + ACP in the cytosol. 15-methyl-hexa-decanoyl-ACP:[acyl-carrier-protein] transferase (EC 2.3.1.0), encoded by 1423765_._3_._peg_._1721.
- Isovaleryl-CoA + ACP ⇌ CoA + H+ + isovaleryl-ACP in the cytosol. 3-methylbutanoyl-CoA:[acyl-carrier-protein] transferase (EC 2.3.1.0), encoded by 1423765_._3_._peg_._1721.
- Malonyl-acyl-carrierprotein- + isovaleryl-ACP → CO2 + ACP + 5-methyl-3-oxo-hexanoyl-ACP in the cytosol. 3-methylbutanoyl-ACP:malonyl-[acyl-carrier-protein] C-acyltransferase (decarboxylating) (EC 2.3.1.0), no gene assigned.
- NADPH + H+ + 5-methyl-3-oxo-hexanoyl-ACP → NADP + 5-methyl-3-hydroxy-hexanoyl-ACP in the cytosol. 5-methyl-3-oxo-hexanoyl-ACP:NADP+ oxidoreductase (EC 1.1.1.0), no gene assigned.
- 5-methyl-3-hydroxy-hexanoyl-ACP → H2O + 5-methyl-trans-hex-2-enoyl-ACP in the cytosol. 5-methyl-3-hydroxy-hexanoyl-ACP hydro-lyase (EC 4.2.1.0), no gene assigned.
- NADPH + H+ + 5-methyl-trans-hex-2-enoyl-ACP → NADP + 5-methyl-hexanoyl-ACP in the cytosol. 5-methyl-trans-hex-2-enoyl-ACP:NADP+ oxidoreductase (A-specific) (EC 1.3.1.0), no gene assigned.
- Malonyl-acyl-carrierprotein- + 5-methyl-hexanoyl-ACP → CO2 + ACP + 7-methyl-3-oxo-octanoyl-ACP in the cytosol. 5-methyl-hexanoyl-ACP:malonyl-[acyl-carrier-protein] C-acyltransferase (decarboxylating) (EC 2.3.1.0), no gene assigned.
- NADPH + H+ + 7-methyl-3-oxo-octanoyl-ACP → NADP + 7-methyl-3-hydroxy-octanoyl-ACP in the cytosol. 7-methyl-3-oxo-octanoyl-ACP:NADP+ oxidoreductase (EC 1.1.1.0), no gene assigned.
- 7-methyl-3-hydroxy-octanoyl-ACP → H2O + 7-methyl-trans-oct-2-enoyl-ACP in the cytosol. 7-methyl-3-hydroxy-octanoyl-ACP hydro-lyase (EC 4.2.1.0), no gene assigned.
- NADPH + H+ + 7-methyl-trans-oct-2-enoyl-ACP → NADP + 7-methyl-octanoyl-ACP in the cytosol. 7-methyl-trans-oct-2-enoyl-ACP:NADP+ oxidoreductase (A-specific) (EC 1.3.1.0), no gene assigned.
- Malonyl-acyl-carrierprotein- + 7-methyl-octanoyl-ACP → CO2 + ACP + 9-methyl-3-oxo-decanoyl-ACP in the cytosol. 7-methyl-octanoyl-ACP:malonyl-[acyl-carrier-protein] C-acyltransferase (decarboxylating) (EC 2.3.1.0), no gene assigned.
- NADPH + H+ + 9-methyl-3-oxo-decanoyl-ACP → NADP + 9-methyl-3-hydroxy-decanoyl-ACP in the cytosol. 9-methyl-3-oxo-decanoyl-ACP:NADP+ oxidoreductase (EC 1.1.1.0), no gene assigned.
- 9-methyl-3-hydroxy-decanoyl-ACP → H2O + 9-methyl-trans-dec-2-enoyl-ACP in the cytosol. 9-methyl-3-hydroxy-decanoyl-ACP hydro-lyase (EC 4.2.1.0), no gene assigned.
- NADPH + H+ + 9-methyl-trans-dec-2-enoyl-ACP → NADP + 9-methyl-decanoyl-ACP in the cytosol. 9-methyl-trans-dec-2-enoyl-ACP:NADP+ oxidoreductase (A-specific) (EC 1.3.1.0), no gene assigned.
- Malonyl-acyl-carrierprotein- + 9-methyl-decanoyl-ACP → CO2 + ACP + 11-methyl-3-oxo-dodecanoyl-ACP in the cytosol. 9-methyl-decanoyl-ACP:malonyl-[acyl-carrier-protein] C-acyltransferase (decarboxylating) (EC 2.3.1.0), no gene assigned.
- NADPH + H+ + 11-methyl-3-oxo-dodecanoyl-ACP → NADP + 11-methyl-3-hydroxy-dodecanoyl-ACP in the cytosol. 11-methyl-3-oxo-dodecanoyl-ACP:NADP+ oxidoreductase (EC 1.1.1.0), no gene assigned.
- 11-methyl-3-hydroxy-dodecanoyl-ACP → H2O + 11-methyl-trans-dodec-2-enoyl-ACP in the cytosol. 11-methyl-3-hydroxy-dodecanoyl-ACP hydro-lyase (EC 4.2.1.0), no gene assigned.
- NADPH + H+ + 11-methyl-trans-dodec-2-enoyl-ACP → NADP + 11-methyl-dodecanoyl-ACP in the cytosol. 11-methyl-trans-dodec-2-enoyl-ACP:NADP+ oxidoreductase (A-specific) (EC 1.3.1.0), no gene assigned.
- Malonyl-acyl-carrierprotein- + 11-methyl-dodecanoyl-ACP → CO2 + ACP + 13-methyl-3-oxo-tetra-decanoyl-ACP in the cytosol. 11-methyl-dodecanoyl-ACP:malonyl-[acyl-carrier-protein] C-acyltransferase (decarboxylating) (EC 2.3.1.0), no gene assigned.